One subsystem of AGORA2 Campylobacter jejuni subsp jejuni LMG 9081, a genome-scale metabolic model of Campylobacter jejuni subsp jejuni LMG 9081, version 2.01: 5 reactions and 2 genes.

reaction | equation | compartment | EC | gene rule | PMID
Chloramphenicol Microbiota nitroreduction | Chloramphenicol + H+ + NADPH <=> H2O + NADP+ + Nitrosochloramphenicol | cytosol | - | 889248.3.1032.peg or 889248.3.1033.peg | -
Cytochrome Cbb3 oxidase (Ubiquinol), periplasmatic | 4 H+ [cytosol] + 0.5 O2 [cytosol] + Ubiquinol-8 [cytosol] => H2O [cytosol] + 4 H+ [periplasm] + Ubiquinone-8 [cytosol] | several | - | - | -
Clonazepam Microbiota nitroreduction | Clonazepam + 3 H+ + 3 NADPH <=> 7-Aminoclonazepam + 2 H2O + 3 NADP+ | cytosol | - | 889248.3.1032.peg or 889248.3.1033.peg | -
H+/K+ Gastric/Non-Gastric P-ATPase And ABC ATPase, periplasmatic | ATP [cytosol] + H2O [cytosol] + potassium [periplasm] => ADP [cytosol] + H+ [periplasm] + potassium [cytosol] + phosphate [cytosol] | several | 3.6.3.10, 3.6.3.12 | - | -
Nitrazepam Microbiota nitroreduction | 3 H+ + 3 NADPH + Nitrazepam, Benzalin, Neozepam <=> 7-Amino Nitrozepam + 2 H2O + 3 NADP+ | cytosol | - | 889248.3.1032.peg or 889248.3.1033.peg | -

Subsystem: Drug metabolism